Carbon metabolism - Fusobacterium animalis 4_8
KEGG pathway fus01200
Organism: Fusobacterium animalis 4_8 (Prokaryotes > Bacteria > Fusobacteriota > Fusobacterium)
Derived from the reference map by orthology, which does not show that the pathway is active here.
Only part of this genome's gene assignments is listed here.
Class: Pathway map

[Phosphate acetyltransferase-acetate kinase pathway, acetyl-CoA => acetate (module M00579, complete in this genome)]
1. Acetyl-CoA <=> Acetyl phosphate. Acetyl-CoA + Orthophosphate <=> CoA + Acetyl phosphate (R00230, EC 2.3.1.8). Catalysed by phosphate acetyltransferase: HMPREF0409_00445; putative phosphotransacetylase: HMPREF0409_01355.
2. Acetyl phosphate <=> Acetate. ATP + Acetate <=> ADP + Acetyl phosphate (R00315, EC 2.7.2.1). Catalysed by acetate kinase: HMPREF0409_00444.

[Further reactions]
  Acetyl-CoA => Malonyl-CoA. ATP + Acetyl-CoA + HCO3- <=> ADP + Orthophosphate + Malonyl-CoA (R00742, EC 6.4.1.2). Catalysed by acetyl-CoA carboxylase carboxyl transferase subunit alpha: HMPREF0409_01573; acetyl-CoA carboxylase carboxyl transferase subunit beta: HMPREF0409_01574.
  Crotonoyl-CoA <=> (S)-3-Hydroxybutanoyl-CoA. (S)-3-Hydroxybutanoyl-CoA <=> Crotonoyl-CoA + H2O (R03026, EC 4.2.1.150). Catalysed by short-chain-enoyl-CoA hydratase: HMPREF0409_00746.
  Acetoacetyl-CoA <=> Acetyl-CoA. 2 Acetyl-CoA <=> CoA + Acetoacetyl-CoA (R00238, EC 2.3.1.9). Catalysed by acetyl-CoA C-acetyltransferase: HMPREF0409_02366.
  Acetyl-CoA <=> Pyruvate. 2 Reduced ferredoxin + Acetyl-CoA + CO2 + 2 H+ <=> 2 Oxidized ferredoxin + Pyruvate + CoA (R01196, EC 1.2.7.1). Catalysed by pyruvate-ferredoxin/flavodoxin oxidoreductase: HMPREF0409_00087, HMPREF0409_00443.
  D-Glyceraldehyde 3-phosphate + Glycerone phosphate <=> D-Fructose 1,6-bisphosphate. D-Fructose 1,6-bisphosphate <=> Glycerone phosphate + D-Glyceraldehyde 3-phosphate (R01068, EC 4.1.2.13). Catalysed by fructose-bisphosphate aldolase, class I: HMPREF0409_01181.
  D-Erythrose 4-phosphate + Glycerone phosphate => Sedoheptulose 1,7-bisphosphate. Sedoheptulose 1,7-bisphosphate <=> Glycerone phosphate + D-Erythrose 4-phosphate (R01829, EC 4.1.2.13). Catalysed by fructose-bisphosphate aldolase, class I: HMPREF0409_01181.
  D-Ribose 5-phosphate <=> D-Ribulose 5-phosphate (R01056, EC 5.3.1.6). Catalysed by ribose 5-phosphate isomerase B: HMPREF0409_01401.
  D-Xylulose 5-phosphate <=> D-Ribulose 5-phosphate. D-Ribulose 5-phosphate <=> D-Xylulose 5-phosphate (R01529, EC 5.1.3.1). Catalysed by ribulose-phosphate 3-epimerase: HMPREF0409_00457.
  Acetyl-CoA <=> Pyruvate. Pyruvate + CoA + Oxidized flavodoxin <=> Acetyl-CoA + CO2 + Reduced flavodoxin (R10866, EC 1.2.8.1). Catalysed by pyruvate-ferredoxin/flavodoxin oxidoreductase: HMPREF0409_00087, HMPREF0409_00443.
  D-Fructose 6-phosphate => D-Fructose 1,6-bisphosphate. ATP + D-Fructose 6-phosphate <=> ADP + D-Fructose 1,6-bisphosphate (R00756, EC 2.7.1.11). Catalysed by 6-phosphofructokinase 1: HMPREF0409_01572.
  Formate + Tetrahydrofolate => 10-Formyltetrahydrofolate. Tetrahydrofolate + Formate + ATP <=> ADP + Orthophosphate + 10-Formyltetrahydrofolate (R00943, EC 6.3.4.3). Catalysed by formate--tetrahydrofolate ligase: HMPREF0409_02000.
  4-Hydroxybutanoic acid <=> 4-Hydroxybutyryl-CoA. 4-Hydroxybutanoic acid + Acetyl-CoA <=> 4-Hydroxybutyryl-CoA + Acetate (R05336, EC 2.8.3.-). Catalysed by 4-hydroxybutyrate CoA-transferase: HMPREF0409_00513.

[Modules complete in this genome]
  Phosphate acetyltransferase-acetate kinase pathway, acetyl-CoA => acetate (M00579)
  Pyruvate oxidation, pyruvate => acetyl-CoA (M00307)
